Lysine metabolism in Escherichia coli MP020940 1
Subsystem of AGORA2 Escherichia coli MP020940 1, a genome-scale metabolic model of Escherichia coli MP020940 1, version 2.01. It holds 21 reactions and 23 genes.

1. Lysine biosynthesis AAA pathway 2/AcetylCoA to Lysine
   N2-Acetyl-L-aminoadipyl-delta-phosphate + Nicotinamide adenine dinucleotide phosphate - reduced → N2-Acetyl-L-aminoadipate semialdehyde + Nicotinamide adenine dinucleotide phosphate + hydrogenphosphate  (cytosol)
   Genes: WP_000799956.1 or WP_001289165.1 or ECMP0209401_RS20605

2. N2-(D-1-carboxylethyl)-L-lysine:NADP+ oxidoreductase (L-lysine-forming)
   Water + Lysopine + Nicotinamide adenine dinucleotide phosphate ⇌ proton + L-lysine + Nicotinamide adenine dinucleotide phosphate - reduced + Pyruvate  (cytosol)
   Genes: ECMP0209401_RS02885 or WP_001295331.1

3. Lysine 2,3-aminomutase (EC 5.4.3.2)
   L-lysine ⇌ (3S)-3,6-Diaminohexanoate  (cytosol)
   Genes: ECMP0209401_RS24495

4. lysine decarboxylase, EC 4.1.1.18
   proton + L-lysine → 1,5-Diaminopentane + Carbon dioxide  (cytosol)
   Genes: (WP_001295380.1 or WP_000978649.1) or ECMP0209401_RS24405 or ECMP0209401_RS01705

5. Cadaverine aminotranferase
   1,5-Diaminopentane + 2-Oxoglutarate → L-glutamate + Water + proton + Piperideine  (cytosol)

6. 5-aminopentanoate:2-oxoglutarate aminotransferase, EC 2.6.1.48
   5-Aminopentanoate + 2-Oxoglutarate ⇌ L-glutamate + 5-Oxopentanoate  (cytosol)

7. succinyldiaminopimelate transaminase, EC 2.6.1.17
   2-Oxoglutarate + N-Succinyl-LL-2,6-diaminoheptanedioate ⇌ L-glutamate + N-Succinyl-2-L-amino-6-oxoheptanedioate  (cytosol)
   Genes: 1116140.3.4003_8.peg

8. glutarate-semialdehyde:NAD+ oxidoreductase, EC 1.2.1.20
   Water + Nicotinamide adenine dinucleotide + 5-Oxopentanoate ⇌ Glutarate + 2 proton + Nicotinamide adenine dinucleotide - reduced  (cytosol)

9. glutaryl-CoA synthetase, EC 6.2.1.6
   ATP + Coenzyme A + Glutarate → ADP + glutaryl-CoA(5-) + hydrogenphosphate  (cytosol)

10. Piperideine dehydrogenase, EC 1.5.1
   2 Water + Nicotinamide adenine dinucleotide + Piperideine → 5-Aminopentanoate + proton + Nicotinamide adenine dinucleotide - reduced  (cytosol)

11. Lysine racemase
   L-lysine ⇌ D-lysine  (cytosol)
   Genes: ECMP0209401_RS14295 or ECMP0209401_RS22825

12. D-2,6-Diaminohexanoic acid 5,6-aminomutase
   D-lysine ⇌ 2,5-Diaminohexanoate  (cytosol)
   Genes: WP_000045291.1

13. 4-hydroxy-tetrahydrodipicolinate synthase
   L-Aspartate 4-semialdehyde + Pyruvate ⇌ 4-hydroxy-tetrahydrodipicolinate + Water + proton  (cytosol)
   Genes: 1116140.3.2947.peg

14. 4-hydroxy-tetrahydrodipicolinate reductase
   4-hydroxy-tetrahydrodipicolinate + proton + Nicotinamide adenine dinucleotide - reduced ⇌ Water + Nicotinamide adenine dinucleotide + 2,3,4,5-Tetrahydrodipicolinate  (cytosol)
   Genes: 1116140.3.175.peg

15. tetrahydrodipicolinate succinylase, EC 2.3.1.117
   Water + Succinyl-CoA + 2,3,4,5-Tetrahydrodipicolinate → Coenzyme A + N-Succinyl-2-L-amino-6-oxoheptanedioate  (cytosol)
   Genes: 1116140.3.316.peg

16. N-acetyl-L,L-diaminopimelate deacetylase, EC 3.5.1.47
   Water + N6-Acetyl-LL-2,6-diaminoheptanedioate ⇌ LL-2,6-Diaminoheptanedioate + Acetate  (cytosol)
   Genes: 1116140.3.4486_17.peg

17. diaminopimelate epimerase, EC 5.1.1.7
   LL-2,6-Diaminoheptanedioate ⇌ meso-2,6-Diaminoheptanedioate  (cytosol)
   Genes: WP_001160654.1 or ECMP0209401_RS22640

18. diaminopimelate decarboxylase, EC 4.1.1.20
   meso-2,6-Diaminoheptanedioate + proton → Carbon dioxide + L-lysine  (cytosol)
   Genes: 1116140.3.2645_21.peg

19. HMR 6975, EC 2.1.1.43
   S-Adenosyl-L-methionine + Peptidyl-L-lysine → Protein N6-Methyl-L-Lysine + S-Adenosyl-L-homocysteine  (cytosol)
   Genes: ECMP0209401_RS13775

20. S-Adenosyl-L-Methionine:Cytochrome-C-L-Lysine N6-Methyltransferase, EC 2.1.1.43
   Protein N6-Methyl-L-Lysine + S-Adenosyl-L-methionine → Protein N6,N6-dimethyl-L-lysine + S-Adenosyl-L-homocysteine  (cytosol)
   Genes: ECMP0209401_RS13775

21. succinyl-diaminopimelate desuccinylase, EC 3.5.1.18
   Water + N-Succinyl-LL-2,6-diaminoheptanedioate → LL-2,6-Diaminoheptanedioate + Succinate  (cytosol)
   Genes: 1116140.3.2939.peg